# Nitrogen cycle - Neisseria gonorrhoeae FA 1090
KEGG pathway ngo01310
Organism: Neisseria gonorrhoeae FA 1090 (Prokaryotes > Bacteria > Betaproteobacteria > Neisseria)
Derived from the reference map by orthology, which does not show that the pathway is active here.
Class: Pathway map

## Denitrification, nitrate => nitrogen (module M00529, partly present)
1) Nitrate => Nitrite. Reaction R00798. No gene is listed for this step.
2) Nitrite => Nitric oxide. Nitric oxide + H2O + Ferricytochrome c <=> Nitrite + Ferrocytochrome c + H+ (R00783, EC 1.7.2.1). Catalysed by nitrite reductase (NO-forming): NGO_1276. Alternatively: Nitric oxide + H2O + Oxidized azurin <=> Nitrite + Reduced azurin + H+ (R00785, EC 1.7.2.1). Catalysed by nitrite reductase (NO-forming): NGO_1276.
3) Nitric oxide => Nitrous oxide. 2 Nitric oxide + 2 Ferrocytochrome c + 2 H+ <=> Nitrous oxide + 2 Ferricytochrome c + H2O (R00294, EC 1.7.2.5). Catalysed by nitric oxide reductase subunit B: NGO_1275.
4) Nitrous oxide => Nitrogen. Nitrogen + 2 Ferricytochrome c + H2O <=> Nitrous oxide + 2 Ferrocytochrome c + 2 H+ (R02804, EC 1.7.2.4). Catalysed by nitrous-oxide reductase: NGO_07410.
